One subsystem of Path2Models BMID000000140451, a genome-scale metabolic model of Micrococcus luteus (strain ATCC 4698 / DSM 20030 / JCM 1464 / NBRC 3333 / NCIMB 9278 / NCTC 2665 / VKM Ac-2230): 22 reactions and 37 genes.
The model assigns no subsystems; reactions are grouped by the KEGG pathway of their KEGG reaction, so a group may be only a fragment of its pathway. Arrows are two-way because the pipeline did not curate directions.

- H2O + crotonoyl-CoA(4-) <-> (S)-3-hydroxybutanoyl-CoA(4-) in the intracellular. (S)-3-Hydroxybutanoyl-CoA hydro-lyase (EC 4.2.1.-, 4.2.1.116, 4.2.1.17, 4.2.1.55), encoded by Mlut_02830 or MetaCyc_GHH6_283_MONOMER or MetaCyc_GHH6_1954_MONOMER or MetaCyc_GHH6_2017_MONOMER or MetaCyc_GHH6_2026_MONOMER. KEGG R03026.
- H(+) + NADH(2-) + acetoacetyl-CoA(4-) <-> (S)-3-hydroxybutanoyl-CoA(4-) + NAD(+) in the intracellular. (S)-3-Hydroxybutanoyl-CoA:NAD+ oxidoreductase (EC 1.1.1.157, 1.1.1.211, 1.1.1.35), encoded by Mlut_20240 or Mlut_20300. KEGG R01975.
- H(+) + NADH(2-) + aldehyde <-> NAD(+) + a primary alcohol in the intracellular. primary_alcohol:NAD+ oxidoreductase (EC 1.1.1.1, 1.1.1.71), encoded by Mlut_21430 or Mlut_22590. KEGG R00623, R07326.
- H2O + aldehyde + NAD(+) <-> 2 H(+) + NADH(2-) + fatty acid anion in the intracellular. Aldehyde:NAD+ oxidoreductase (EC 1.2.1.3, 1.2.1.5), encoded by Mlut_01050 or Mlut_21440 or MetaCyc_GHH6_105_MONOMER or MetaCyc_GHH6_784_MONOMER or MetaCyc_GHH6_1032_MONOMER or MetaCyc_GHH6_2026_MONOMER or MetaCyc_GHH6_2141_MONOMER. KEGG R00538, R00631.
- H(+) + 2 a reduced rubredoxin + NAD(+) <-> NADH(2-) + 2 an oxidized rubredoxin in the intracellular. rubredoxin:NAD+ oxidoreductase (EC 1.18.1.1, 1.18.1.3, 1.18.1.4), encoded by Mlut_20060. KEGG R02000.
- CoA + 3-oxohexanoyl-CoA <-> acetyl-CoA(4-) + butanoyl-CoA in the intracellular. butanoyl-CoA:acetyl-CoA C-butanoyltransferase (EC 2.3.1.155, 2.3.1.16, 2.3.1.9), encoded by Mlut_07600 or Mlut_11720 or Mlut_19540. KEGG R01177.
- CoA + acetoacetyl-CoA(4-) <-> 2 acetyl-CoA(4-) in the intracellular. Acetyl-CoA:acetyl-CoA C-acetyltransferase (EC 2.3.1.16, 2.3.1.9), encoded by Mlut_07600 or Mlut_11720 or Mlut_19540. KEGG R00238.
- H(+) + crotonoyl-CoA(4-) + FADH2 <-> H(+) + butanoyl-CoA + FAD in the intracellular. Butanoyl-CoA:oxygen 2-oxidoreductase (EC 1.3.3.6, 1.3.8.1, 1.3.8.7, 1.3.99.-, 1.3.99.2, 1.3.99.3), encoded by Mlut_11700. KEGG R01175.
- H2O + trans-hex-2-enoyl-CoA <-> (S)-3-hydroxyhexanoyl-CoA in the intracellular. (S)-Hydroxyhexanoyl-CoA hydro-lyase (EC 4.2.1.-, 4.2.1.17, 4.2.1.74), encoded by Mlut_02830. KEGG R04749.
- H2O + trans-dec-2-enoyl-CoA <-> (S)-3-hydroxydecanoyl-CoA in the intracellular. (S)-Hydroxydecanoyl-CoA hydro-lyase (EC 4.2.1.17, 4.2.1.74), encoded by Mlut_02830 or MetaCyc_GHH6_283_MONOMER or MetaCyc_GHH6_284_MONOMER or MetaCyc_GHH6_1954_MONOMER or MetaCyc_GHH6_2017_MONOMER or MetaCyc_GHH6_2020_MONOMER or MetaCyc_GHH6_2026_MONOMER. KEGG R04744.
- H(+) + CO(2) + crotonoyl-CoA(4-) + FADH2 <-> 2 H(+) + glutaryl-CoA(5-) + FAD in the intracellular. Glutaryl-CoA:(acceptor) 2,3-oxidoreductase (decarboxylating) (EC 1.3.8.6, 1.3.99.7), encoded by Mlut_02900 or Mlut_03070 or Mlut_19560 or Mlut_23170. KEGG R02487.
- diphosphate(3-) + AMP + palmitoyl-CoA <-> palmitate + CoA + ATP in the intracellular. Palmitate:CoA ligase (AMP-forming) (EC 6.2.1.12, 6.2.1.3), encoded by Mlut_13790 or Mlut_22810 or MetaCyc_GHH6_289_MONOMER or MetaCyc_GHH6_1315_MONOMER or MetaCyc_GHH6_1321_MONOMER or MetaCyc_GHH6_1409_MONOMER or MetaCyc_GHH6_1760_MONOMER or MetaCyc_GHH6_1787_MONOMER or MetaCyc_GHH6_1952_MONOMER or MetaCyc_GHH6_2034_MONOMER or MetaCyc_GHH6_2278_MONOMER. KEGG R01280.
- H(+) + FADH2 + trans-hex-2-enoyl-CoA <-> H(+) + hexanoyl-CoA + FAD in the intracellular. Hexanoyl-CoA:(acceptor) 2,3-oxidoreductase (EC 1.3.3.6, 1.3.8.1, 1.3.8.7, 1.3.8.8, 1.3.99.-, 1.3.99.13, 1.3.99.2, 1.3.99.3), encoded by Mlut_11700. KEGG R04751.
- H(+) + octanoyl-CoA(4-) + FAD <-> H(+) + FADH2 + trans-oct-2-enoyl-CoA in the intracellular. Octanoyl-CoA:oxygen 2-oxidoreductase (EC 1.3.3.6, 1.3.8.7, 1.3.8.8, 1.3.99.-, 1.3.99.13, 1.3.99.3), encoded by Mlut_11700. KEGG R03777.
- H2O + trans-oct-2-enoyl-CoA <-> (S)-3-hydroxyoctanoyl-CoA in the intracellular. (S)-Hydroxyoctanoyl-CoA hydro-lyase (EC 4.2.1.17, 4.2.1.74), encoded by Mlut_02830. KEGG R04746.
- H(+) + FADH2 + trans-dec-2-enoyl-CoA <-> H(+) + decanoyl-CoA + FAD in the intracellular. Decanoyl-CoA:(acceptor) 2,3-oxidoreductase (EC 1.3.3.6, 1.3.8.7, 1.3.8.8, 1.3.99.-, 1.3.99.13, 1.3.99.3), encoded by Mlut_11700. KEGG R04754.
- H(+) + lauroyl-CoA(4-) + FAD <-> H(+) + FADH2 + trans-dodec-2-enoyl-CoA(4-) in the intracellular. Lauroyl-CoA:(acceptor) 2,3-oxidoreductase (EC 1.3.3.6, 1.3.8.7, 1.3.8.8, 1.3.99.-, 1.3.99.13, 1.3.99.3), encoded by Mlut_11700. KEGG R03857.
- H2O + trans-dodec-2-enoyl-CoA(4-) <-> (S)-3-hydroxylauroyl-CoA in the intracellular. (S)-3-Hydroxydodecanoyl-CoA hydro-lyase (EC 4.2.1.17, 4.2.1.74), encoded by Mlut_02830. KEGG R04170.
- H(+) + myristoyl-CoA(4-) + FAD <-> H(+) + FADH2 + trans-tetradec-2-enoyl-CoA in the intracellular. Tetradecanoyl-CoA:(acceptor) 2,3-oxidoreductase (EC 1.3.3.6, 1.3.8.7, 1.3.8.8, 1.3.8.9, 1.3.99.-, 1.3.99.13, 1.3.99.3), encoded by Mlut_11700. KEGG R03990.
- H2O + trans-tetradec-2-enoyl-CoA <-> (S)-3-hydroxytetradecanoyl-CoA in the intracellular. (S)-3-Hydroxytetradecanoyl-CoA hydro-lyase (EC 4.2.1.17, 4.2.1.74), encoded by Mlut_02830. KEGG R04740.
- H(+) + palmitoyl-CoA + FAD <-> H(+) + FADH2 + (E)-hexadec-2-enoyl-CoA in the intracellular. Palmitoyl-CoA:oxygen 2-oxidoreductase (EC 1.3.3.6, 1.3.8.7, 1.3.8.8, 1.3.8.9, 1.3.99.-, 1.3.99.13, 1.3.99.3), encoded by Mlut_11700. KEGG R01279.
- H2O + (E)-hexadec-2-enoyl-CoA <-> (S)-3-hydroxypalmitoyl-CoA in the intracellular. (S)-3-Hydroxyhexadecanoyl-CoA hydro-lyase (EC 4.2.1.17, 4.2.1.74), encoded by Mlut_02830. KEGG R04738.

Genes: Mlut_02830, MetaCyc_GHH6_283_MONOMER, MetaCyc_GHH6_1954_MONOMER, MetaCyc_GHH6_2017_MONOMER, MetaCyc_GHH6_2026_MONOMER, Mlut_07600, Mlut_11720, Mlut_19540, MetaCyc_GHH6_284_MONOMER, MetaCyc_GHH6_2020_MONOMER, Mlut_21430, Mlut_22590, Mlut_02900, Mlut_03070, Mlut_19560, Mlut_23170, Mlut_01050, Mlut_21440, MetaCyc_GHH6_105_MONOMER, MetaCyc_GHH6_784_MONOMER, MetaCyc_GHH6_1032_MONOMER, MetaCyc_GHH6_2141_MONOMER, Mlut_13790, Mlut_22810, MetaCyc_GHH6_289_MONOMER, MetaCyc_GHH6_1315_MONOMER, MetaCyc_GHH6_1321_MONOMER, MetaCyc_GHH6_1409_MONOMER, MetaCyc_GHH6_1760_MONOMER, MetaCyc_GHH6_1787_MONOMER, MetaCyc_GHH6_1952_MONOMER, MetaCyc_GHH6_2034_MONOMER, MetaCyc_GHH6_2278_MONOMER, Mlut_11700, Mlut_20060, Mlut_20240, Mlut_20300

Subsystem: Fatty acid degradation